pair10_40-400GAP (csiro/PLUM): Pentose phosphate pathway
Organism: Pseudomonas aeruginosa PAO1
7 reactions and 7 genes.
The model file names no subsystems; reactions are grouped by the subsystem or pathway that their identifiers have in BiGG, VMH, KEGG or MetaCyc, so a group may be only a fragment of its pathway.

1. 2-dehydro-3-deoxy-phosphogluconate aldolase, EC 4.1.2.14, 4.1.2.55
   2-Dehydro-3-deoxy-D-gluconate 6-phosphate => Glyceraldehyde 3-phosphate + Pyruvate  (cytosol)
   Genes: PA3131 or PA3181

2. transketolase, EC 2.2.1.1
   alpha-D-Ribose 5-phosphate + D-Xylulose 5-phosphate <=> Glyceraldehyde 3-phosphate + Sedoheptulose 7-phosphate  (cytosol)
   Genes: tktA

3. transketolase, EC 2.2.1.1
   D-Erythrose 4-phosphate + D-Xylulose 5-phosphate <=> D-Fructose 6-phosphate + Glyceraldehyde 3-phosphate  (cytosol)
   Genes: tktA

4. Glucose-6-phosphate isomerase, EC 5.1.3.15, 5.3.1.9
   D-Glucose 6-phosphate <=> beta-D-glucose 6-phosphate  (cytosol)
   Genes: pgi

5. 6-phosphogluconolactonase, EC 3.1.1.31
   6-phospho-D-glucono-1,5-lactone + H2O => 6-Phospho-D-gluconate + H+  (cytosol)
   Genes: pgl

6. ribose-5-phosphate isomerase, EC 5.3.1.6
   alpha-D-Ribose 5-phosphate <=> D-Ribulose 5-phosphate  (cytosol)
   Genes: rpiA

7. ribulose 5-phosphate 3-epimerase, EC 5.1.3.1
   D-Ribulose 5-phosphate <=> D-Xylulose 5-phosphate  (cytosol)
   Genes: rpe